Pathway: Sulfur cycle - Leuconostoc koreense
KEGG pathway lkn01320
Organism: Leuconostoc koreense (Prokaryotes > Bacteria > Bacilli > Leuconostoc)
Genes are placed on KEGG's reference pathway by orthology. The organism may not use every step.
Only part of this genome's gene assignments is listed here.
Class: Pathway map

Reactions
- Hydrogen sulfide => L-Cysteine. O-Acetyl-L-serine + Hydrogen sulfide <=> L-Cysteine + Acetate (R00897, EC 2.5.1.47). Catalysed by cysteine synthase: FGL74_01345.

Modules complete in this genome
- Cysteine biosynthesis, serine => cysteine (M00021)
